Transport, Outer Membrane Porin in Campylobacter curvus 525 92
Subsystem of EMBL GEMs Campylobacter curvus 525 92, a genome-scale metabolic model of Campylobacter curvus 525 92. It holds 58 reactions and 3 genes.
The model file names no subsystems; reactions are grouped by the subsystem or pathway that their identifiers have in BiGG, VMH, KEGG or MetaCyc, so a group may be only a fragment of its pathway.

1. Acetate transport via diffusion (extracellular to periplasm)
   Acetate [extracellular space] <=> Acetate [periplasm]
   Genes: CCVT_RS07535 [WP_009649320_1] or WP_011991812.1

2. Adenine transport via diffusion (extracellular to periplasm)
   Adenine [extracellular space] <=> Adenine [periplasm]

3. L-alanine transport via diffusion (extracellular to periplasm)
   L-Alanine [extracellular space] <=> L-Alanine [periplasm]

4. GlcNAc-anhMurNAc transport via diffusion (extracellular to periplasm)
   N-Acetyl-D-glucosamine(anhydrous)N-Acetylmuramic acid [extracellular space] <=> N-Acetyl-D-glucosamine(anhydrous)N-Acetylmuramic acid [periplasm]

5. L-arabinose transport via diffusion (extracellular to periplasm)
   L-Arabinose [extracellular space] <=> L-Arabinose [periplasm]

6. Butanesulfonate transport via diffusion (extracellular to periplasm)
   Butanesulfonate [extracellular space] <=> Butanesulfonate [periplasm]
   Genes: CCVT_RS07535 [WP_009649320_1] or WP_011991812.1

7. Butyrate transport via diffusion (extracellular to periplasm)
   Butyrate (n-C4:0) [extracellular space] <=> Butyrate (n-C4:0) [periplasm]
   Genes: CCVT_RS07535 [WP_009649320_1] or WP_011991812.1

8. Calcium (Ca+2) transport via diffusion (extracellular to periplasm), EC 3.6.3.8
   Calcium [extracellular space] <=> Calcium [periplasm]
   Genes: CCVT_RS07535 [WP_009649320_1] or WP_011991812.1

9. Cadmium (Cd+2) transport via diffusion (extracellular to periplasm)
   Cadmium [extracellular space] <=> Cadmium [periplasm]
   Genes: CCVT_RS07535 [WP_009649320_1] or WP_011991812.1

10. Chloride (Cl-1) transport via diffusion (extracellular to periplasm)
   Chloride [extracellular space] <=> Chloride [periplasm]
   Genes: CCVT_RS07535 [WP_009649320_1] or WP_011991812.1

11. CO2 transport via diffusion (extracellular to periplasm)
   CO2 [extracellular space] <=> CO2 [periplasm]
   Genes: CCVT_RS07535 [WP_009649320_1] or WP_011991812.1

12. Cobalt (Co+2) transport via diffusion (extracellular to periplasm)
   Co2+ [extracellular space] <=> Co2+ [periplasm]
   Genes: CCVT_RS07535 [WP_009649320_1] or WP_011991812.1

13. Copper (Cu+2) transport via diffusion (extracellular to periplasm)
   Cu2+ [extracellular space] <=> Cu2+ [periplasm]
   Genes: CCVT_RS07535 [WP_009649320_1] or WP_011991812.1

14. D-Alanine transport via diffusion (extracellular to periplasm)
   D-Alanine [extracellular space] <=> D-Alanine [periplasm]

15. Decanoate transport via diffusion (extracellular to periplasm)
   Decanoate (n-C10:0) [extracellular space] <=> Decanoate (n-C10:0) [periplasm]

16. D-lactate transport via diffusion (extracellular to periplasm)
   D-Lactate [extracellular space] <=> D-Lactate [periplasm]

17. Ethanesulfonate transport via diffusion (extracellular to periplasm)
   Ethanesulfonate [extracellular space] <=> Ethanesulfonate [periplasm]
   Genes: CCVT_RS07535 [WP_009649320_1] or WP_011991812.1 or WP_011992571.1

18. Ethanol transport via diffusion (extracellular to periplasm)
   Ethanol [extracellular space] <=> Ethanol [periplasm]
   Genes: CCVT_RS07535 [WP_009649320_1] or WP_011991812.1

19. Iron (II) transport via diffusion (extracellular to periplasm)
   Fe2+ [extracellular space] <=> Fe2+ [periplasm]
   Genes: CCVT_RS07535 [WP_009649320_1] or WP_011991812.1

20. Formate transport via diffusion (extracellular to periplasm)
   Formate [extracellular space] <=> Formate [periplasm]
   Genes: CCVT_RS07535 [WP_009649320_1] or WP_011991812.1

21. D-fructuronate transport via diffusion (extracellular)
   D-Fructuronate [extracellular space] <=> D-Fructuronate [periplasm]

22. D-galacturonate transport via diffusion (extracellular to periplasm)
   D-Galacturonate [extracellular space] <=> D-Galacturonate [periplasm]
   Genes: CCVT_RS07535 [WP_009649320_1] or WP_011991812.1

23. D-gluconate transport via diffusion (extracellular to periplasm)
   D-Gluconate [extracellular space] <=> D-Gluconate [periplasm]

24. D-glucuronate 1-phosphate transport via diffusion (extracellular to periplasm)
   D-Glucuronate 1-phosphate [extracellular space] <=> D-Glucuronate 1-phosphate [periplasm]

25. D-glucuronat transport via diffusion (extracellular to periplasm)
   D-Glucuronate [extracellular space] <=> D-Glucuronate [periplasm]
   Genes: CCVT_RS07535 [WP_009649320_1] or WP_011991812.1

26. L-glutamine transport via diffusion (extracellular to periplasm)
   L-Glutamine [extracellular space] <=> L-Glutamine [periplasm]

27. Glycerol transport via diffusion (extracellular to periplasm)
   Glycerol [extracellular space] <=> Glycerol [periplasm]
   Genes: CCVT_RS07535 [WP_009649320_1] or WP_011991812.1

28. Glycine transport via diffusion (extracellular to periplasm)
   Glycine [extracellular space] <=> Glycine [periplasm]

29. H2O transport via diffusion (extracellular to periplasm)
   H2O [extracellular space] <=> H2O [periplasm]
   Genes: CCVT_RS07535 [WP_009649320_1] or WP_011991812.1 (can also be spontaneous)

30. Hydrogen transport via diffusion (extracellular to periplasm)
   H2 [extracellular space] <=> H2 [periplasm]
   Genes: CCVT_RS07535 [WP_009649320_1] or WP_011991812.1

31. Proton transport via diffusion (extracellular to periplasm)
   H+ [extracellular space] <=> H+ [periplasm]
   Genes: CCVT_RS07535 [WP_009649320_1] or WP_011991812.1

32. Hypoxanthine transport via diffusion (extracellular to periplasm)
   Hypoxanthine [extracellular space] <=> Hypoxanthine [periplasm]
   Genes: CCVT_RS07535 [WP_009649320_1] or WP_011991812.1

33. L-isoleucine transport via diffusion (extracellular to periplasm)
   L-Isoleucine [extracellular space] <=> L-Isoleucine [periplasm]
   Genes: CCVT_RS07535 [WP_009649320_1] or WP_011991812.1

34. Isethionate transport via diffusion (extracellular to periplasm)
   Isethionic acid [extracellular space] <=> Isethionic acid [periplasm]
   Genes: CCVT_RS07535 [WP_009649320_1] or WP_011991812.1 or WP_011992571.1

35. Potassium transport via diffusion (extracellular to periplasm)
   Potassium [extracellular space] <=> Potassium [periplasm]
   Genes: CCVT_RS07535 [WP_009649320_1] or WP_011991812.1

36. L-leucine transport via diffusion (extracellular to periplasm)
   L-Leucine [extracellular space] <=> L-Leucine [periplasm]
   Genes: CCVT_RS07535 [WP_009649320_1] or WP_011991812.1

37. L-lactate transport via diffusion (extracellular to periplasm)
   L-Lactate [extracellular space] <=> L-Lactate [periplasm]

38. L-lysine transport via diffusion (extracellular to periplasm)
   L-Lysine [extracellular space] <=> L-Lysine [periplasm]
   Genes: CCVT_RS07535 [WP_009649320_1] or WP_011991812.1

39. Methanol transport via diffusion (extracellular to periplasm)
   Methanol [extracellular space] <=> Methanol [periplasm]
   Genes: CCVT_RS07535 [WP_009649320_1] or WP_011991812.1

40. Magnesium (Mg+2) transport via diffusion (extracellular to periplasm)
   Magnesium [extracellular space] <=> Magnesium [periplasm]
   Genes: CCVT_RS07535 [WP_009649320_1] or WP_011991812.1

41. Manganese (Mn+2) transport via diffusion (extracellular to periplasm)
   Mn2+ [extracellular space] <=> Mn2+ [periplasm]
   Genes: CCVT_RS07535 [WP_009649320_1] or WP_011991812.1

42. Methanesulfonate transport via diffusion (extracellular to periplasm)
   Methanesulfonate [extracellular space] <=> Methanesulfonate [periplasm]
   Genes: CCVT_RS07535 [WP_009649320_1] or WP_011991812.1 or WP_011992571.1

43. Sodium transport via diffusion (extracellular to periplasm)
   Sodium [extracellular space] <=> Sodium [periplasm]
   Genes: CCVT_RS07535 [WP_009649320_1] or WP_011991812.1

44. Ammonia transport via diffusion (extracellular to periplasm)
   Ammonium [extracellular space] <=> Ammonium [periplasm]
   Genes: CCVT_RS07535 [WP_009649320_1] or WP_011991812.1 (can also be spontaneous)

45. Nickel transport via diffusion (extracellular to periplasm)
   Nickel [extracellular space] <=> Nickel [periplasm]
   Genes: CCVT_RS07535 [WP_009649320_1] or WP_011991812.1

46. Nitrite transport via diffusion (extracellular to periplasm)
   Nitrite [extracellular space] <=> Nitrite [periplasm]
   Genes: CCVT_RS07535 [WP_009649320_1] or WP_011991812.1

47. Nitrate transport via diffusion (extracellular to periplasm)
   Nitrate [extracellular space] <=> Nitrate [periplasm]
   Genes: CCVT_RS07535 [WP_009649320_1] or WP_011991812.1

48. Oxaloacetate transport via diffusion extracellular to periplasm, EC 5.3.2.2
   Oxaloacetate [extracellular space] <=> Oxaloacetate [periplasm]

49. Octanoate transport via diffusion (extracellular to periplasm)
   Octanoate (n-C8:0) [extracellular space] <=> Octanoate (n-C8:0) [periplasm]

50. Orotate transport via diffusion (extracellular to periplasm)
   Orotate [extracellular space] <=> Orotate [periplasm]

51. Phosphate transport via diffusion (extracellular to periplasm)
   Phosphate [extracellular space] <=> Phosphate [periplasm]
   Genes: CCVT_RS07535 [WP_009649320_1] or WP_011991812.1

52. Propionate transport via diffusion
   Propionate (n-C3:0) [extracellular space] <=> Propionate (n-C3:0) [periplasm]
   Genes: CCVT_RS07535 [WP_009649320_1] or WP_011991812.1

53. Pyruvate transport via diffusion (extracellular to periplasm)
   Pyruvate [extracellular space] <=> Pyruvate [periplasm]
   Genes: CCVT_RS07535 [WP_009649320_1] or WP_011991812.1

54. L-serine transport via diffusion (extracellular to periplasm)
   L-Serine [extracellular space] <=> L-Serine [periplasm]

55. Sulfate transport via diffusion (extracellular to periplasm)
   Sulfate [extracellular space] <=> Sulfate [periplasm]
   Genes: CCVT_RS07535 [WP_009649320_1] or WP_011991812.1

56. Sulfoaceate transport via diffusion (extracellular to periplasm)
   Sulfoacetate [extracellular space] <=> Sulfoacetate [periplasm]
   Genes: CCVT_RS07535 [WP_009649320_1] or WP_011991812.1

57. L-valine transport via diffusion (extracellular to periplasm)
   L-Valine [extracellular space] <=> L-Valine [periplasm]
   Genes: CCVT_RS07535 [WP_009649320_1] or WP_011991812.1

58. Zinc (Zn+2) transport via diffusion (extracellular to periplasm)
   Zinc [extracellular space] <=> Zinc [periplasm]
   Genes: CCVT_RS07535 [WP_009649320_1] or WP_011991812.1